Biosynthesis of secondary metabolites - Candidatus Sarcina troglodytae (part 2 of 2)
KEGG pathway sarj01110
Organism: Candidatus Sarcina troglodytae (Prokaryotes > Bacteria > Clostridia > Sarcina)
Projected from a reference pathway through KEGG orthologs, so not all of it need apply to this organism.

[Further reactions]
* (S)-4-Hydroxymandelate <=> 4-Hydroxyphenylglyoxylate. (S)-4-Hydroxymandelate + Oxygen <=> 4-Hydroxyphenylglyoxylate + Hydrogen peroxide (R06633, EC 1.1.3.46). Catalysed by 4-hydroxymandelate oxidase: HH195_07595, HH195_11630.
* L-Tyrosine <=> 3-(4-Hydroxyphenyl)pyruvate. L-Tyrosine + 2-Oxoglutarate <=> 3-(4-Hydroxyphenyl)pyruvate + L-Glutamate (R00734, EC 2.6.1.1). Catalysed by aspartate aminotransferase: HH195_06645.
* Dimethylallyl diphosphate <=> tRNA containing 6-isopentenyladenosine. Dimethylallyl diphosphate + tRNA adenine <=> Diphosphate + tRNA containing 6-isopentenyladenosine (R01122, EC 2.5.1.75). Catalysed by tRNA dimethylallyltransferase: miaA (HH195_04850).
* Dimethylallyl diphosphate <=> 1-Hydroxy-2-methyl-2-butenyl 4-diphosphate. Dimethylallyl diphosphate + 2 Oxidized ferredoxin + H2O <=> 1-Hydroxy-2-methyl-2-butenyl 4-diphosphate + 2 Reduced ferredoxin + 2 H+ (R08210, EC 1.17.7.4). Catalysed by 4-hydroxy-3-methylbut-2-en-1-yl diphosphate reductase: HH195_05200.
* L-Glutamate <=> 2-Oxoglutarate. 2 L-Glutamate + NADP+ <=> L-Glutamine + 2-Oxoglutarate + NADPH + H+ (R00114, EC 1.4.1.13). Catalysed by glutamate synthase (NADPH) small chain: HH195_01245, gltA (HH195_09265).
* L-Glutamate <=> L-Glutamyl 5-phosphate. ATP + L-Glutamate <=> ADP + L-Glutamyl 5-phosphate (R00239, EC 2.7.2.11). Catalysed by glutamate 5-kinase: proB (HH195_10525).
* 3-Phospho-D-glycerate <=> 3-Phospho-D-glyceroyl phosphate. ATP + 3-Phospho-D-glycerate <=> ADP + 3-Phospho-D-glyceroyl phosphate (R01512, EC 2.7.2.3). Catalysed by phosphoglycerate kinase: HH195_02785.
* 3-Phospho-D-glycerate <=> 3-Phosphonooxypyruvate. 3-Phospho-D-glycerate + NAD+ <=> 3-Phosphonooxypyruvate + NADH + H+ (R01513, EC 1.1.1.95). Catalysed by D-3-phosphoglycerate dehydrogenase / 2-oxoglutarate reductase: HH195_00425.
* L-Serine <=> Pyruvate. L-Serine <=> Pyruvate + Ammonia (R00220, EC 4.3.1.17). Catalysed by L-serine dehydratase: sdaAB (HH195_11265), sdaAA (HH195_11270).
* L-Serine <=> O-Phospho-L-serine. O-Phospho-L-serine + H2O <=> L-Serine + Orthophosphate (R00582, EC 3.1.3.3). Catalysed by phosphoserine phosphatase: HH195_04530.
* L-Cystathionine <=> L-Homocysteine. L-Cystathionine + H2O <=> L-Homocysteine + Ammonia + Pyruvate (R01286, EC 4.4.1.13). Catalysed by cysteine-S-conjugate beta-lyase: HH195_10770.
* L-Homocysteine <=> L-Methionine. 5-Methyltetrahydrofolate + L-Homocysteine <=> Tetrahydrofolate + L-Methionine (R00946, EC 2.1.1.13). Catalysed by 5-methyltetrahydrofolate--homocysteine methyltransferase: HH195_06515.
* 2-Oxo-5-methylthiopentanoic acid <=> Homomethionine. 2-Oxo-5-methylthiopentanoic acid + L-Amino acid <=> Homomethionine + 2-Oxo acid (R08622, EC 2.6.1.-). Catalysed by branched-chain amino acid aminotransferase: HH195_05730.
* D-Glycerate <=> 2-Phospho-D-glycerate. D-Glycerate + ATP <=> 2-Phospho-D-glycerate + ADP (R08572, EC 2.7.1.165). Catalysed by glycerate 2-kinase: HH195_02975.
* 2-Phospho-D-glycerate <=> Phosphoenolpyruvate. 2-Phospho-D-glycerate <=> Phosphoenolpyruvate + H2O (R00658, EC 4.2.1.11). Catalysed by enolase 1/2/3: eno (HH195_02815).
* 2-Phospho-D-glycerate <=> 3-Phospho-D-glycerate (R01518, EC 5.4.2.12). Catalysed by 2,3-bisphosphoglycerate-independent phosphoglycerate mutase: HH195_02795.
* Ammonia <=> L-Glutamine. L-Glutamine + H2O <=> L-Glutamate + Ammonia (R00256, EC 6.3.5.5). Catalysed by carbamoyl-phosphate synthase large subunit: carB; carbamoyl-phosphate synthase small subunit: carA.
* L-Proline <=> (S)-1-Pyrroline-5-carboxylate. L-Proline + NAD+ <=> (S)-1-Pyrroline-5-carboxylate + NADH + H+ (R01248, EC 1.5.1.2). Catalysed by pyrroline-5-carboxylate reductase: proC (HH195_11275).
* L-Proline <=> (S)-1-Pyrroline-5-carboxylate. L-Proline + NADP+ <=> (S)-1-Pyrroline-5-carboxylate + NADPH + H+ (R01251, EC 1.5.1.2). Catalysed by pyrroline-5-carboxylate reductase: proC.
* ATP + Glycerol <=> ADP + sn-Glycerol 3-phosphate (R00847, EC 2.7.1.30). Catalysed by glycerol kinase: glpK (HH195_07690).
* Links D-Glyceraldehyde and D-Glycerate. D-Glyceraldehyde + NAD+ + H2O <=> D-Glycerate + NADH + H+ (R01752, EC 1.2.1.3). Catalysed by aldehyde dehydrogenase (NAD+): HH195_04950.
* Phosphatidate <=> CDP-diacylglycerol. CTP + Phosphatidate <=> Diphosphate + CDP-diacylglycerol (R01799, EC 2.7.7.41). Catalysed by phosphatidate cytidylyltransferase: HH195_06770.
* Phosphatidate <=> 1-Acyl-sn-glycerol 3-phosphate. Phosphatidate + CoA <=> 1-Acyl-sn-glycerol 3-phosphate + Acyl-CoA (R02241, EC 2.3.1.51). Catalysed by 1-acyl-sn-glycerol-3-phosphate acyltransferase: HH195_02720, HH195_06530.
* 1,2-Diacyl-sn-glycerol <=> Phosphatidate. ATP + 1,2-Diacyl-sn-glycerol <=> ADP + Phosphatidate (R02240, EC 2.7.1.107). Catalysed by diacylglycerol kinase (ATP): HH195_08195.
* ADP <=> ATP. ATP + NDP <=> ADP + Nucleoside triphosphate (R00331, EC 2.7.4.6). Catalysed by nucleoside-diphosphate kinase: ndk (HH195_03855).
* L-Glutamate 5-semialdehyde <=> L-Glutamyl 5-phosphate. L-Glutamate 5-semialdehyde + Orthophosphate + NADP+ <=> L-Glutamyl 5-phosphate + NADPH + H+ (R03313, EC 1.2.1.41). Catalysed by glutamate-5-semialdehyde dehydrogenase: HH195_10520.
* L-Ornithine <=> Putrescine. L-Ornithine <=> Putrescine + CO2 (R00670, EC 4.1.1.17). Catalysed by ornithine decarboxylase: speC (HH195_00140).
* S-Adenosylmethioninamine + Putrescine <=> Spermidine. S-Adenosylmethioninamine + Putrescine <=> 5'-Methylthioadenosine + Spermidine (R01920, EC 2.5.1.16). Catalysed by spermidine synthase: speE (HH195_02465).
* sn-Glycerol 3-phosphate <=> Glycerone phosphate. sn-Glycerol 3-phosphate + NAD+ <=> Glycerone phosphate + NADH + H+ (R00842, EC 1.1.1.94). Catalysed by glycerol-3-phosphate dehydrogenase (NAD(P)+): HH195_07060.
* sn-Glycerol 3-phosphate <=> Glycerone phosphate. sn-Glycerol 3-phosphate + NADP+ <=> Glycerone phosphate + NADPH + H+ (R00844, EC 1.1.1.94). Catalysed by glycerol-3-phosphate dehydrogenase (NAD(P)+): HH195_07060.
* sn-Glycerol 3-phosphate <=> Glycerone phosphate. sn-Glycerol 3-phosphate + FAD <=> Glycerone phosphate + FADH2 (R00848, EC 1.1.5.3). Catalysed by glycerol-3-phosphate dehydrogenase: HH195_07685.
* D-Ribulose 5-phosphate <=> D-Xylulose 5-phosphate (R01529, EC 5.1.3.1). Catalysed by ribulose-phosphate 3-epimerase: rpe (HH195_06970).
* D-Fructose 6-phosphate <=> D-Fructose 1,6-bisphosphate. ATP + D-Fructose 6-phosphate <=> ADP + D-Fructose 1,6-bisphosphate (R00756, EC 2.7.1.11). Catalysed by 6-phosphofructokinase 1: pfkA (HH195_00905); ATP-dependent phosphofructokinase / diphosphate-dependent phosphofructokinase: HH195_03955, HH195_04125.
* D-Fructose 1,6-bisphosphate <=> Glycerone phosphate + D-Glyceraldehyde 3-phosphate (R01068, EC 4.1.2.13). Catalysed by fructose-bisphosphate aldolase, class II: fba (HH195_02585).
* D-Glyceraldehyde 3-phosphate <=> Glycerone phosphate (R01015, EC 5.3.1.1). Catalysed by triosephosphate isomerase (TIM): HH195_02790.
* D-Glyceraldehyde 3-phosphate <=> 3-Phospho-D-glyceroyl phosphate. D-Glyceraldehyde 3-phosphate + Orthophosphate + NAD+ <=> 3-Phospho-D-glyceroyl phosphate + NADH + H+ (R01061, EC 1.2.1.12). Catalysed by glyceraldehyde 3-phosphate dehydrogenase (phosphorylating): gap (HH195_02780).
* D-Glyceraldehyde 3-phosphate + D-Fructose 6-phosphate <=> D-Erythrose 4-phosphate + D-Xylulose 5-phosphate. D-Fructose 6-phosphate + D-Glyceraldehyde 3-phosphate <=> D-Erythrose 4-phosphate + D-Xylulose 5-phosphate (R01067, EC 2.2.1.1). Catalysed by transketolase: HH195_00770, HH195_00775, HH195_01615, HH195_01620.
* D-Glyceraldehyde 3-phosphate + Sedoheptulose 7-phosphate <=> D-Xylulose 5-phosphate + D-Ribose 5-phosphate. Sedoheptulose 7-phosphate + D-Glyceraldehyde 3-phosphate <=> D-Ribose 5-phosphate + D-Xylulose 5-phosphate (R01641, EC 2.2.1.1). Catalysed by transketolase: HH195_00770, HH195_00775, HH195_01615, HH195_01620.
* D-Ribose 5-phosphate <=> 5-Phospho-alpha-D-ribose 1-diphosphate. ATP + D-Ribose 5-phosphate <=> AMP + 5-Phospho-alpha-D-ribose 1-diphosphate (R01049, EC 2.7.6.1). Catalysed by ribose-phosphate pyrophosphokinase: HH195_02530.
* D-Ribose 5-phosphate <=> D-Ribulose 5-phosphate (R01056, EC 5.3.1.6). Catalysed by ribose 5-phosphate isomerase B: rpiB (HH195_08915).
* D-Glyceraldehyde 3-phosphate + Sedoheptulose 7-phosphate <=> D-Erythrose 4-phosphate + D-Fructose 6-phosphate. Sedoheptulose 7-phosphate + D-Glyceraldehyde 3-phosphate <=> D-Erythrose 4-phosphate + D-Fructose 6-phosphate (R08575, EC 2.2.1.2). Catalysed by transaldolase: fsa (HH195_01630).
* D-Fructose 6-phosphate <=> D-Fructose 1,6-bisphosphate. Diphosphate + D-Fructose 6-phosphate <=> Orthophosphate + D-Fructose 1,6-bisphosphate (R00764, EC 2.7.1.90). Catalysed by ATP-dependent phosphofructokinase / diphosphate-dependent phosphofructokinase: HH195_03955, HH195_04125.
* S-Adenosyl-L-methionine <=> S-Adenosylmethioninamine. S-Adenosyl-L-methionine + H+ <=> S-Adenosylmethioninamine + CO2 (R00178, EC 4.1.1.50). Catalysed by S-adenosylmethionine decarboxylase: HH195_02460.
* L-Arginine <=> Urea + L-Ornithine. L-Arginine + H2O <=> L-Ornithine + Urea (R00551, EC 3.5.3.1). Catalysed by arginase: rocF (HH195_03625).
* Prephenate <=> 3-(4-Hydroxyphenyl)pyruvate. Prephenate + NAD+ <=> 3-(4-Hydroxyphenyl)pyruvate + CO2 + NADH + H+ (R01728, EC 1.3.1.12). Catalysed by prephenate dehydrogenase: HH195_02295.
* (S)-Malate <=> Fumarate. (S)-Malate <=> Fumarate + H2O (R01082, EC 4.2.1.2). Catalysed by fumarate hydratase subunit alpha: HH195_01285; fumarate hydratase subunit beta: HH195_01290.
* D-Glucose 1-phosphate <=> alpha-D-Glucose 6-phosphate (R00959, EC 5.4.2.2). Catalysed by phosphoglucomutase: HH195_07560.
* alpha-D-Glucose 6-phosphate <=> beta-D-Glucose 6-phosphate (R02739, EC 5.3.1.9). Catalysed by glucose-6-phosphate isomerase: HH195_09195.
* alpha-D-Glucose 6-phosphate <=> beta-D-Fructose 6-phosphate (R02740, EC 5.3.1.9). Catalysed by glucose-6-phosphate isomerase: HH195_09195.
* alpha-D-Glucose 6-phosphate <=> D-Fructose 6-phosphate (R13199, EC 5.3.1.9). Catalysed by glucose-6-phosphate isomerase: HH195_09195.
* D-Glucose 1-phosphate <=> D-Glucose 6-phosphate (R08639, EC 5.4.2.2). Catalysed by phosphoglucomutase: HH195_07560.
* D-Glucose 6-phosphate <=> D-Glucose. ATP + D-Glucose <=> ADP + D-Glucose 6-phosphate (R00299, EC 2.7.1.2). Catalysed by glucokinase: HH195_00600.
* D-Glucose 6-phosphate <=> D-Fructose 6-phosphate (R00771, EC 5.3.1.9). Catalysed by glucose-6-phosphate isomerase: HH195_09195.
* Starch <=> D-Glucose 1-phosphate. Starch + Orthophosphate <=> Amylose + D-Glucose 1-phosphate (R02111, EC 2.4.1.1). Catalysed by glycogen phosphorylase: HH195_01200; 4-alpha-glucanotransferase: malQ (HH195_09465); pullulanase: pulA (HH195_02525), pulA (HH195_04355), pulA (HH195_05250).
* Starch <=> Maltose + Dextrin. Starch <=> Dextrin + Maltose (R02112, EC 3.2.1.133). Catalysed by cyclomaltodextrinase / maltogenic alpha-amylase / neopullulanase: HH195_01640, HH195_02445.
* Maltodextrin <=> Maltose. Maltodextrin + H2O <=> Maltose (R11262, EC 3.2.1.133). Catalysed by cyclomaltodextrinase / maltogenic alpha-amylase / neopullulanase: HH195_01640, HH195_02445.
* L-Homoserine <=> O-Succinyl-L-homoserine. Succinyl-CoA + L-Homoserine <=> CoA + O-Succinyl-L-homoserine (R01777, EC 2.3.1.46). Catalysed by homoserine O-succinyltransferase/O-acetyltransferase: HH195_10560.
* Aminofructose 6-phosphate <=> Iminoerythrose 4-phosphate. Aminofructose 6-phosphate + D-Ribose 5-phosphate <=> Iminoerythrose 4-phosphate + Sedoheptulose 7-phosphate (R06590, EC 2.2.1.1). Catalysed by transketolase: HH195_00770, HH195_00775, HH195_01615, HH195_01620.
* AMP <=> ADP. ATP + AMP <=> 2 ADP (R00127, EC 2.7.4.3). Catalysed by adenylate kinase: HH195_09650.
* IMP <=> 1-(5'-Phosphoribosyl)-5-formamido-4-imidazolecarboxamide. IMP + H2O <=> 1-(5'-Phosphoribosyl)-5-formamido-4-imidazolecarboxamide (R01127, EC 3.5.4.10). Catalysed by phosphoribosylaminoimidazolecarboxamide formyltransferase / IMP cyclohydrolase: purH (HH195_04570).
* IMP <=> Xanthosine 5'-phosphate. IMP + NAD+ + H2O <=> Xanthosine 5'-phosphate + NADH + H+ (R01130, EC 1.1.1.205). Catalysed by IMP dehydrogenase: guaB (HH195_09205).
* Xanthosine 5'-phosphate <=> Xanthine. Xanthosine 5'-phosphate + Diphosphate <=> Xanthine + 5-Phospho-alpha-D-ribose 1-diphosphate (R02142, EC 2.4.2.22, 2.4.2.8). Catalysed by hypoxanthine phosphoribosyltransferase: hpt (HH195_08040), hpt (HH195_10050); xanthine phosphoribosyltransferase: HH195_02840, HH195_03920.
* Xanthosine <=> Xanthine. Xanthosine + Orthophosphate <=> Xanthine + alpha-D-Ribose 1-phosphate (R02297, EC 2.4.2.1). Catalysed by purine-nucleoside phosphorylase: HH195_10180; purine-nucleoside phosphorylase: deoD (HH195_06420).
* L-Asparagine <=> L-Aspartate. ATP + L-Aspartate + Ammonia <=> AMP + Diphosphate + L-Asparagine (R00483, EC 6.3.1.1). Catalysed by aspartate--ammonia ligase: HH195_07625.
* L-Asparagine <=> L-Aspartate. L-Asparagine + H2O <=> L-Aspartate + Ammonia (R00485, EC 3.5.1.1). Catalysed by L-asparaginase: HH195_07050.
* L-Asparagine <=> L-Aspartate. ATP + L-Aspartate + L-Glutamine + H2O <=> AMP + Diphosphate + L-Asparagine + L-Glutamate (R00578, EC 6.3.5.4). Catalysed by asparagine synthase (glutamine-hydrolysing): asnB (HH195_03385).
* Ethanol <=> Acetaldehyde. Ethanol + NAD+ <=> Acetaldehyde + NADH + H+ (R00754, EC 1.1.1.1). Catalysed by S-(hydroxymethyl)glutathione dehydrogenase / alcohol dehydrogenase: HH195_02905; acetaldehyde dehydrogenase / alcohol dehydrogenase: adhE (HH195_10290), adhE (HH195_10295); alcohol dehydrogenase: HH195_10515.
* 5-Phosphoribosylamine <=> 5-Phospho-alpha-D-ribose 1-diphosphate. 5-Phosphoribosylamine + Diphosphate + L-Glutamate <=> L-Glutamine + 5-Phospho-alpha-D-ribose 1-diphosphate + H2O (R01072, EC 2.4.2.14). Catalysed by amidophosphoribosyltransferase: HH195_04555.
* L-Leucine <=> 4-Methyl-2-oxopentanoate. L-Leucine + 2-Oxoglutarate <=> 4-Methyl-2-oxopentanoate + L-Glutamate (R01090, EC 2.6.1.42). Catalysed by branched-chain amino acid aminotransferase: HH195_05730.
* Butanoyl-CoA <=> Crotonoyl-CoA. Butanoyl-CoA + FAD <=> FADH2 + Crotonoyl-CoA (R01175, EC 1.3.8.1). Catalysed by butyryl-CoA dehydrogenase: HH195_00275.
* alpha-D-Glucose <=> beta-D-Glucose (R01602, EC 5.1.3.3). Catalysed by aldose 1-epimerase: HH195_02625.
* beta-D-Glucose <=> beta-D-Glucose 6-phosphate. ATP + beta-D-Glucose <=> ADP + beta-D-Glucose 6-phosphate (R01600, EC 2.7.1.2). Catalysed by glucokinase: HH195_00600.
* Apo-[acyl-carrier protein] <=> Acyl-carrier protein. CoA + Apo-[acyl-carrier protein] <=> Adenosine 3',5'-bisphosphate + Acyl-carrier protein (R01625, EC 2.7.8.7). Catalysed by holo-[acyl-carrier protein] synthase: HH195_00750.
* alpha-D-Glucose <=> alpha-D-Glucose 6-phosphate. ATP + alpha-D-Glucose <=> ADP + alpha-D-Glucose 6-phosphate (R01786, EC 2.7.1.2). Catalysed by glucokinase: HH195_00600.
* (S)-3-Hydroxybutanoyl-CoA <=> Crotonoyl-CoA. (S)-3-Hydroxybutanoyl-CoA <=> Crotonoyl-CoA + H2O (R03026, EC 4.2.1.150). Catalysed by short-chain-enoyl-CoA hydratase: HH195_00270.
* (S)-2-Methylbutanoyl-CoA <=> 2-Methylbut-2-enoyl-CoA. (S)-2-Methylbutanoyl-CoA + Acceptor <=> 2-Methylbut-2-enoyl-CoA + Reduced acceptor (R03172, EC 1.3.8.1). Catalysed by butyryl-CoA dehydrogenase: HH195_00275.
* 5-Phosphoribosylamine <=> 5'-Phosphoribosylglycinamide. ATP + 5-Phosphoribosylamine + Glycine <=> ADP + Orthophosphate + 5'-Phosphoribosylglycinamide (R04144, EC 6.3.4.13). Catalysed by phosphoribosylamine---glycine ligase: purD (HH195_04575).
* 5'-Phosphoribosylglycinamide <=> 5'-Phosphoribosyl-N-formylglycinamide. 10-Formyltetrahydrofolate + 5'-Phosphoribosylglycinamide <=> Tetrahydrofolate + 5'-Phosphoribosyl-N-formylglycinamide (R04325, EC 2.1.2.2). Catalysed by phosphoribosylglycinamide formyltransferase 1: HH195_04565.
* 5'-Phosphoribosyl-N-formylglycinamide <=> 2-(Formamido)-N1-(5'-phosphoribosyl)acetamidine. ATP + 5'-Phosphoribosyl-N-formylglycinamide + L-Glutamine + H2O <=> ADP + Orthophosphate + 2-(Formamido)-N1-(5'-phosphoribosyl)acetamidine + L-Glutamate (R04463, EC 6.3.5.3). Catalysed by phosphoribosylformylglycinamidine synthase: HH195_04540.
* 2-(Formamido)-N1-(5'-phosphoribosyl)acetamidine <=> Aminoimidazole ribotide. ATP + 2-(Formamido)-N1-(5'-phosphoribosyl)acetamidine <=> ADP + Orthophosphate + Aminoimidazole ribotide (R04208, EC 6.3.3.1). Catalysed by phosphoribosylformylglycinamidine cyclo-ligase: HH195_04560.
* 5-Carboxyamino-1-(5-phospho-D-ribosyl)imidazole <=> 1-(5-Phospho-D-ribosyl)-5-amino-4-imidazolecarboxylate (R07405, EC 5.4.99.18). Catalysed by 5-(carboxyamino)imidazole ribonucleotide mutase: purE (HH195_04545).
* 1-(5-Phospho-D-ribosyl)-5-amino-4-imidazolecarboxylate <=> 1-(5'-Phosphoribosyl)-5-amino-4-(N-succinocarboxamide)-imidazole. ATP + 1-(5-Phospho-D-ribosyl)-5-amino-4-imidazolecarboxylate + L-Aspartate <=> ADP + Orthophosphate + 1-(5'-Phosphoribosyl)-5-amino-4-(N-succinocarboxamide)-imidazole (R04591, EC 6.3.2.6). Catalysed by phosphoribosylaminoimidazole-succinocarboxamide synthase: HH195_04550.
* 1-(5'-Phosphoribosyl)-5-amino-4-(N-succinocarboxamide)-imidazole <=> 1-(5'-Phosphoribosyl)-5-amino-4-imidazolecarboxamide. 1-(5'-Phosphoribosyl)-5-amino-4-(N-succinocarboxamide)-imidazole <=> Fumarate + 1-(5'-Phosphoribosyl)-5-amino-4-imidazolecarboxamide (R04559, EC 4.3.2.2). Catalysed by adenylosuccinate lyase: HH195_06635.
* 1-(5'-Phosphoribosyl)-5-amino-4-imidazolecarboxamide <=> 1-(5'-Phosphoribosyl)-5-formamido-4-imidazolecarboxamide. 10-Formyltetrahydrofolate + 1-(5'-Phosphoribosyl)-5-amino-4-imidazolecarboxamide <=> Tetrahydrofolate + 1-(5'-Phosphoribosyl)-5-formamido-4-imidazolecarboxamide (R04560, EC 2.1.2.3). Catalysed by phosphoribosylaminoimidazolecarboxamide formyltransferase / IMP cyclohydrolase: purH.
* Links Sinigrin and Sinigrin-6-phosphate. Sinigrin + Protein N(pi)-phospho-L-histidine <=> Sinigrin-6-phosphate + Protein histidine (R13791, EC 2.7.1.-). Catalysed by beta-glucoside PTS system EIICBA component: HH195_02985, HH195_10630.
* UDP-glucose <=> D-Glucose 1-phosphate. UTP + D-Glucose 1-phosphate <=> Diphosphate + UDP-glucose (R00289, EC 2.7.7.9). Catalysed by UTP--glucose-1-phosphate uridylyltransferase: galU (HH195_02065), galU (HH195_02125).
* D-Fructose <=> D-Fructose 6-phosphate. ATP + D-Fructose <=> ADP + D-Fructose 6-phosphate (R00760, EC 2.7.1.4). Catalysed by fructokinase: HH195_03720.
* Sucrose <=> D-Fructose. Sucrose + H2O <=> D-Fructose + D-Glucose (R00801, EC 3.2.1.26). Catalysed by beta-fructofuranosidase: HH195_03715.
* Sinigrin-6-phosphate + H2O <=> Allyl isothiocyanate + Sulfate + D-Glucose 6-phosphate (R13792, EC 3.2.1.86). Catalysed by 6-phospho-beta-glucosidase: HH195_02990, HH195_03105, HH195_10625.

[Other genes on the map]
* HH195_08165: pyruvate, phosphate dikinase [K01006; EC 2.7.9.1]
* plsX (HH195_06895): phosphate acyltransferase PlsX [K03621; EC 2.3.1.274]

[Modules complete in this genome]
* Cysteine biosynthesis, serine => cysteine (M00021)
* Riboflavin biosynthesis, plants and bacteria, GTP => riboflavin/FMN/FAD (M00125)
* Threonine biosynthesis, aspartate => homoserine => threonine (M00018)
* dTDP-L-Rha biosynthesis, Glc-1P => dTDP-L-Rha (M00793)
